One subsystem of AGORA2 Bacteroides salyersiae ERR1022329, a genome-scale metabolic model of Bacteroides salyersiae ERR1022329, version 2.01: 5 reactions and 41 genes.

- Water + Lactose => D-Galactose + D-glucose in the cytosol. b-galactosidase (EC 3.2.1.23), encoded by ERR1022329.contigs.RAST.CDS.47 or ERR1022329.contigs.RAST.CDS.1333 or ERR1022329.contigs.RAST.CDS.308 or ERR1022329.contigs.RAST.CDS.179 or ERR1022329.contigs.RAST.CDS.462 or ERR1022329.contigs.RAST.CDS.2281 or ERR1022329.contigs.RAST.CDS.2175 or ERR1022329.contigs.RAST.CDS.897 or ERR1022329.contigs.RAST.CDS.2711 or ERR1022329.contigs.RAST.CDS.1022 or ERR1022329.contigs.RAST.CDS.2710 or ERR1022329.contigs.RAST.CDS.704 or ERR1022329.contigs.RAST.CDS.3306 or ERR1022329.contigs.RAST.CDS.2715 or ERR1022329.contigs.RAST.CDS.2438 or ERR1022329.contigs.RAST.CDS.678 or ERR1022329.contigs.RAST.CDS.472 or ERR1022329.contigs.RAST.CDS.2550 or ERR1022329.contigs.RAST.CDS.48 or ERR1022329.contigs.RAST.CDS.2709 or ERR1022329.contigs.RAST.CDS.3305 or ERR1022329.contigs.RAST.CDS.3304 or ERR1022329.contigs.RAST.CDS.1777 or ERR1022329.contigs.RAST.CDS.3491 or ERR1022329.contigs.RAST.CDS.474 or ERR1022329.contigs.RAST.CDS.3300 or ERR1022329.contigs.RAST.CDS.473 or ERR1022329.contigs.RAST.CDS.3654 or ERR1022329.contigs.RAST.CDS.295 or ERR1022329.contigs.RAST.CDS.3314 or ERR1022329.contigs.RAST.CDS.2155 or ERR1022329.contigs.RAST.CDS.1929 or ERR1022329.contigs.RAST.CDS.3191 or ERR1022329.contigs.RAST.CDS.2842 or ERR1022329.contigs.RAST.CDS.1939.
- ATP + D-Galactose => ADP + D-galactopyranose 1-phosphate + proton in the cytosol. Galactokinase (EC 2.7.1.6), encoded by ERR1022329.contigs.RAST.CDS.86.
- D-galactopyranose 1-phosphate + UDPglucose <=> D-Glucose 1-phosphate + UDP-D-galactose(2-) in the cytosol. UDPglucose-Hexose-1-Phosphate Uridylyltransferase (EC 2.7.7.12), no gene assigned.
- D-Glucose 1-phosphate + proton + UTP <=> Diphosphate + UDPglucose in the cytosol. UTP-Glucose-1-Phosphate Uridylyltransferase (EC 2.7.7.9), no gene assigned.
- UDPglucose <=> UDP-D-galactose(2-) in the cytosol. UDPglucose 4-Epimerase (EC 5.1.3.2), encoded by ERR1022329.contigs.RAST.CDS.2920 or ERR1022329.contigs.RAST.CDS.4373 or ERR1022329.contigs.RAST.CDS.1160 or ERR1022329.contigs.RAST.CDS.3991 or ERR1022329.contigs.RAST.CDS.1482.

Genes: ERR1022329.contigs.RAST.CDS.86, ERR1022329.contigs.RAST.CDS.47, ERR1022329.contigs.RAST.CDS.1333, ERR1022329.contigs.RAST.CDS.308, ERR1022329.contigs.RAST.CDS.179, ERR1022329.contigs.RAST.CDS.462, ERR1022329.contigs.RAST.CDS.2281, ERR1022329.contigs.RAST.CDS.2175, ERR1022329.contigs.RAST.CDS.897, ERR1022329.contigs.RAST.CDS.2711, ERR1022329.contigs.RAST.CDS.1022, ERR1022329.contigs.RAST.CDS.2710, ERR1022329.contigs.RAST.CDS.704, ERR1022329.contigs.RAST.CDS.3306, ERR1022329.contigs.RAST.CDS.2715, ERR1022329.contigs.RAST.CDS.2438, ERR1022329.contigs.RAST.CDS.678, ERR1022329.contigs.RAST.CDS.472, ERR1022329.contigs.RAST.CDS.2550, ERR1022329.contigs.RAST.CDS.48, ERR1022329.contigs.RAST.CDS.2709, ERR1022329.contigs.RAST.CDS.3305, ERR1022329.contigs.RAST.CDS.3304, ERR1022329.contigs.RAST.CDS.1777, ERR1022329.contigs.RAST.CDS.3491, ERR1022329.contigs.RAST.CDS.474, ERR1022329.contigs.RAST.CDS.3300, ERR1022329.contigs.RAST.CDS.473, ERR1022329.contigs.RAST.CDS.3654, ERR1022329.contigs.RAST.CDS.295, ERR1022329.contigs.RAST.CDS.3314, ERR1022329.contigs.RAST.CDS.2155, ERR1022329.contigs.RAST.CDS.1929, ERR1022329.contigs.RAST.CDS.3191, ERR1022329.contigs.RAST.CDS.2842, ERR1022329.contigs.RAST.CDS.1939, ERR1022329.contigs.RAST.CDS.2920, ERR1022329.contigs.RAST.CDS.4373, ERR1022329.contigs.RAST.CDS.1160, ERR1022329.contigs.RAST.CDS.3991, ERR1022329.contigs.RAST.CDS.1482

Subsystem: Galactose metabolism